A KEGG organism pathway
Organism: Streptococcus dysgalactiae subsp. equisimilis AC-2713 (Prokaryotes > Bacteria > Bacilli > Streptococcus)
Projected from a reference pathway through KEGG orthologs, so not all of it need apply to this organism.

Reactions
- trans-3-Chloro-2-propene-1-ol => trans-3-Chloroallyl aldehyde. trans-3-Chloro-2-propene-1-ol + NAD+ <=> trans-3-Chloroallyl aldehyde + NADH + H+ (R05233, EC 1.1.1.1). Catalysed by acetaldehyde dehydrogenase / alcohol dehydrogenase: adhE (SDSE_0066); alcohol dehydrogenase, propanol-preferring: adhP (SDSE_0067).
- cis-3-Chloro-2-propene-1-ol => cis-3-Chloroallyl aldehyde. cis-3-Chloro-2-propene-1-ol + NAD+ <=> cis-3-Chloroallyl aldehyde + NADH + H+ (R05234, EC 1.1.1.1). Catalysed by acetaldehyde dehydrogenase / alcohol dehydrogenase: adhE; alcohol dehydrogenase, propanol-preferring: adhP.

The pathway described above: Chloroalkane and chloroalkene degradation - Streptococcus dysgalactiae subsp. equisimilis AC-2713
KEGG pathway sdc00625
Class: Metabolism > Xenobiotics biodegradation and metabolism
